A KEGG organism pathway
Organism: Arthrobacter sp. 24S4-2 (Prokaryotes > Bacteria > Actinomycetota > Arthrobacter)
Derived from the reference map by orthology, which does not show that the pathway is active here.
Only part of this genome's gene assignments is listed here.

## Reaction sequence 1
(1) Benzoate => (1R,6S)-1,6-Dihydroxycyclohexa-2,4-diene-1-carboxylate. Benzoate + NADH + H+ + Oxygen <=> (1R,6S)-1,6-Dihydroxycyclohexa-2,4-diene-1-carboxylate + NAD+ (R05621, EC 1.14.12.10). Catalysed by benzoate/toluate 1,2-dioxygenase subunit alpha: benA (FCN77_12615); benzoate/toluate 1,2-dioxygenase subunit beta: benB (FCN77_12610); benzoate/toluate 1,2-dioxygenase reductase component: FCN77_12605.
(2) (1R,6S)-1,6-Dihydroxycyclohexa-2,4-diene-1-carboxylate => Catechol. (1R,6S)-1,6-Dihydroxycyclohexa-2,4-diene-1-carboxylate + NAD+ <=> Catechol + NADH + CO2 + H+ (R00813, EC 1.3.1.25). Catalysed by dihydroxycyclohexadiene carboxylate dehydrogenase: FCN77_12600.
(3) New starting compound: Toluate => cis-1,2-Dihydroxy-4-methylcyclohexa-3,5-diene-1-carboxylate. Toluate + Oxygen + NADH + H+ <=> cis-1,2-Dihydroxy-4-methylcyclohexa-3,5-diene-1-carboxylate + NAD+ (R05290, EC 1.14.12.-). Catalysed by benzoate/toluate 1,2-dioxygenase subunit alpha: benA; benzoate/toluate 1,2-dioxygenase subunit beta: benB; benzoate/toluate 1,2-dioxygenase reductase component: FCN77_12605.
(4) cis-1,2-Dihydroxy-4-methylcyclohexa-3,5-diene-1-carboxylate => 4-Methylcatechol. cis-1,2-Dihydroxy-4-methylcyclohexa-3,5-diene-1-carboxylate + NAD+ <=> 4-Methylcatechol + CO2 + NADH + H+ (R05292, EC 1.3.1.67). Catalysed by dihydroxycyclohexadiene carboxylate dehydrogenase: FCN77_12600.
(5) New starting compound: o-Toluate => 1,2-Dihydroxy-6-methylcyclohexa-3,5-dienecarboxylate. o-Toluate + Oxygen + NADH + H+ <=> 1,2-Dihydroxy-6-methylcyclohexa-3,5-dienecarboxylate + NAD+ (R05428, EC 1.14.12.-). Catalysed by benzoate/toluate 1,2-dioxygenase subunit alpha: benA; benzoate/toluate 1,2-dioxygenase subunit beta: benB; benzoate/toluate 1,2-dioxygenase reductase component: FCN77_12605.
(6) 1,2-Dihydroxy-6-methylcyclohexa-3,5-dienecarboxylate => 2,3-Dihydroxytoluene. 1,2-Dihydroxy-6-methylcyclohexa-3,5-dienecarboxylate + NAD+ <=> 2,3-Dihydroxytoluene + NADH + CO2 + H+ (R05314, EC 1.3.1.68). Catalysed by dihydroxycyclohexadiene carboxylate dehydrogenase: FCN77_12600.
(7) New starting compound: m-Methylbenzoate => 1,6-Dihydroxy-5-methylcyclohexa-2,4-dienecarboxylate. m-Methylbenzoate + NADH + Oxygen + H+ <=> 1,6-Dihydroxy-5-methylcyclohexa-2,4-dienecarboxylate + NAD+ (R05665, EC 1.14.12.-). Catalysed by benzoate/toluate 1,2-dioxygenase subunit alpha: benA; benzoate/toluate 1,2-dioxygenase subunit beta: benB; benzoate/toluate 1,2-dioxygenase reductase component: FCN77_12605.
(8) 1,6-Dihydroxy-5-methylcyclohexa-2,4-dienecarboxylate => 2,3-Dihydroxytoluene. 1,6-Dihydroxy-5-methylcyclohexa-2,4-dienecarboxylate + NAD+ <=> 2,3-Dihydroxytoluene + CO2 + NADH + H+ (R05309, EC 1.3.1.-). Catalysed by dihydroxycyclohexadiene carboxylate dehydrogenase: FCN77_12600.

## Reaction sequence 2 (genes listed for only part of it)
(1) Catechol => cis,cis-Muconate. Catechol + Oxygen <=> cis,cis-Muconate (R00817, EC 1.13.11.1). Catalysed by catechol 1,2-dioxygenase: catA (FCN77_09760), catA (FCN77_12630).
(2) cis,cis-Muconate => (S)-5-Oxo-2,5-dihydrofuran-2-acetate. Reaction R06989.
(3) (S)-5-Oxo-2,5-dihydrofuran-2-acetate <=> 2-Oxo-2,3-dihydrofuran-5-acetate (R06990, EC 5.3.3.4). Catalysed by muconolactone D-isomerase: catC (FCN77_09765), catC (FCN77_12635).
(4) 2-Oxo-2,3-dihydrofuran-5-acetate => 3-Oxoadipate. Reaction R02991.

## Further reactions
* 2-Hydroxy-5-carboxymethylmuconate semialdehyde => 5-Carboxymethyl-2-hydroxymuconate. 2-Hydroxy-5-carboxymethylmuconate semialdehyde + NAD+ + H2O <=> 5-Carboxymethyl-2-hydroxymuconate + NADH + H+ (R04418, EC 1.2.1.60). Catalysed by 5-carboxymethyl-2-hydroxymuconic-semialdehyde dehydrogenase: hpaE (FCN77_10445), hpaE (FCN77_22215).
* 4-Methylcatechol => 3-Methyl-cis,cis-hexadienedioate. 4-Methylcatechol + Oxygen <=> 3-Methyl-cis,cis-hexadienedioate (R05299, EC 1.13.11.1). Catalysed by catechol 1,2-dioxygenase: catA.
* Toluate => cis-1,2-Dihydroxy-4-methylcyclohexa-3,5-diene-1-carboxylate. Toluate + Oxygen + NADPH + H+ <=> cis-1,2-Dihydroxy-4-methylcyclohexa-3,5-diene-1-carboxylate + NADP+ (R05291, EC 1.14.12.-). Catalysed by benzoate/toluate 1,2-dioxygenase subunit alpha: benA; benzoate/toluate 1,2-dioxygenase subunit beta: benB; benzoate/toluate 1,2-dioxygenase reductase component: FCN77_12605.
* cis-1,2-Dihydroxy-4-methylcyclohexa-3,5-diene-1-carboxylate => 4-Methylcatechol. cis-1,2-Dihydroxy-4-methylcyclohexa-3,5-diene-1-carboxylate + NADP+ <=> 4-Methylcatechol + CO2 + NADPH + H+ (R05293, EC 1.3.1.67). Catalysed by dihydroxycyclohexadiene carboxylate dehydrogenase: FCN77_12600.
* 3,4-Dihydroxybenzoate => 3-Carboxy-cis,cis-muconate. 3,4-Dihydroxybenzoate + Oxygen <=> 3-Carboxy-cis,cis-muconate (R01631, EC 1.13.11.3). Catalysed by protocatechuate 3,4-dioxygenase, alpha subunit: pcaG (FCN77_25300); protocatechuate 3,4-dioxygenase, beta subunit: pcaH (FCN77_25305).
* 3-Carboxy-cis,cis-muconate => 2-Carboxy-2,5-dihydro-5-oxofuran-2-acetate. 2-Carboxy-2,5-dihydro-5-oxofuran-2-acetate <=> 3-Carboxy-cis,cis-muconate (R03307, EC 5.5.1.2). Catalysed by 3-carboxy-cis,cis-muconate cycloisomerase: FCN77_25295.
* 2-Carboxy-2,5-dihydro-5-oxofuran-2-acetate => 2-Oxo-2,3-dihydrofuran-5-acetate. 2-Carboxy-2,5-dihydro-5-oxofuran-2-acetate <=> 2-Oxo-2,3-dihydrofuran-5-acetate + CO2 (R03470, EC 4.1.1.44). Catalysed by 4-carboxymuconolactone decarboxylase: FCN77_01390, pcaC (FCN77_25285).
* Benzoate => (1R,6S)-1,6-Dihydroxycyclohexa-2,4-diene-1-carboxylate. Benzoate + NADPH + H+ + Oxygen <=> (1R,6S)-1,6-Dihydroxycyclohexa-2,4-diene-1-carboxylate + NADP+ (R05622, EC 1.14.12.10). Catalysed by benzoate/toluate 1,2-dioxygenase subunit alpha: benA; benzoate/toluate 1,2-dioxygenase subunit beta: benB; benzoate/toluate 1,2-dioxygenase reductase component: FCN77_12605.
* 4-Hydroxyphenylacetate => 3,4-Dihydroxyphenylacetate. 4-Hydroxyphenylacetate + Oxygen + NADH + H+ <=> 3,4-Dihydroxyphenylacetate + NAD+ + H2O (R02698, EC 1.14.14.9). Catalysed by 4-hydroxyphenylacetate 3-monooxygenase: hpaB (FCN77_16785); flavin reductase (NADH): hpaC (FCN77_09790), FCN77_23145.
* 2-Chloromaleylacetate => 2-Maleylacetate. 2-Chloromaleylacetate + NADH <=> 2-Maleylacetate + NAD+ + Cl- (R05355, EC 1.3.1.32). Catalysed by maleylacetate reductase: FCN77_11040.
* 2-Bromomaleylacetate => 2-Maleylacetate. 2-Bromomaleylacetate + NADH + H+ <=> 2-Maleylacetate + NAD+ + Bromide (R07781, EC 1.3.1.32). Catalysed by maleylacetate reductase: FCN77_11040.
* 2-Fluorobenzoate => 6-Fluorocyclohexadiene-cis,cis-1,2-diol-1-carboxylate. 2-Fluorobenzoate + NADH + H+ + Oxygen <=> 6-Fluorocyclohexadiene-cis,cis-1,2-diol-1-carboxylate + NAD+ (R08101, EC 1.14.12.10). Catalysed by benzoate/toluate 1,2-dioxygenase subunit alpha: benA; benzoate/toluate 1,2-dioxygenase subunit beta: benB; benzoate/toluate 1,2-dioxygenase reductase component: FCN77_12605.
* 3-Fluorobenzoate => 5-Fluorocyclohexadiene-cis,cis-1,2-diol-1-carboxylate. 3-Fluorobenzoate + NADH + H+ + Oxygen <=> 5-Fluorocyclohexadiene-cis,cis-1,2-diol-1-carboxylate + NAD+ (R08109, EC 1.14.12.10). Catalysed by benzoate/toluate 1,2-dioxygenase subunit alpha: benA; benzoate/toluate 1,2-dioxygenase subunit beta: benB; benzoate/toluate 1,2-dioxygenase reductase component: FCN77_12605.
* 5-Fluorocyclohexadiene-cis,cis-1,2-diol-1-carboxylate => 4-Fluorocatechol. 5-Fluorocyclohexadiene-cis,cis-1,2-diol-1-carboxylate + NAD+ <=> 4-Fluorocatechol + NADH + CO2 + H+ (R08112, EC 1.3.1.25). Catalysed by dihydroxycyclohexadiene carboxylate dehydrogenase: FCN77_12600.
* 4-Fluorobenzoate => 4-Fluorocyclohexadiene-cis,cis-1,2-diol-1-carboxylate. 4-Fluorobenzoate + NADH + H+ + Oxygen <=> 4-Fluorocyclohexadiene-cis,cis-1,2-diol-1-carboxylate + NAD+ (R08110, EC 1.14.12.10). Catalysed by benzoate/toluate 1,2-dioxygenase subunit alpha: benA; benzoate/toluate 1,2-dioxygenase subunit beta: benB; benzoate/toluate 1,2-dioxygenase reductase component: FCN77_12605.
* 4-Fluorocyclohexadiene-cis,cis-1,2-diol-1-carboxylate => 4-Fluorocatechol. 4-Fluorocyclohexadiene-cis,cis-1,2-diol-1-carboxylate + NAD+ <=> 4-Fluorocatechol + NADH + CO2 + H+ (R08113, EC 1.3.1.25). Catalysed by dihydroxycyclohexadiene carboxylate dehydrogenase: FCN77_12600.

Name of this pathway: Degradation of aromatic compounds - Arthrobacter sp. 24S4-2
KEGG pathway artz01220
Class: Pathway map

Microorganisms are known to be capable of degrading diverse chemical substances including man-made chemicals in the environment that are mostly aromatic compounds. This diagram illustrates combination patterns of reaction modules for biodegradation of aromatic compounds, consisting of three main types of ring dihydroxylation modules, followed by meta- or ortho-cleavage modules, together with an optional preprocessing module for converting methyl group to carboxyl group on the aromatic ring.

## Modules complete in this genome
* Benzoate degradation, benzoate => catechol / methylbenzoate => methylcatechol (M00551)
